Organism: Homo sapiens
Category: Metabolite Pathway / Metabolic

## Summary
A triglyceride (TG, triacylglycerol, TAG, or triacylglyceride) is an ester derived from glycerol and three fatty acids. Triglycerides are the main constituents of body fat in humans and other animals, as well as vegetable fat. They are also present in the blood to enable the bidirectional transference of adipose fat and blood glucose from the liver, and are a major component of human skin oils. (Wikipedia) De novo biosynthesis of triglycerides is also known as the phosphatidic acid pathway, and it is mainly associated with the liver and adipose tissue. All membrane-localized enzymes are coloured dark green in the image. First, dihydroxyacetone phosphate (or glycerone phosphate) from glycolysis is used by the cytosolic enzyme glycerol-3-phosphate dehydrogenase [NAD(+)] to synthesize sn-glycerol 3-phosphate. Second, the mitochondrial outer membrane enzyme glycerol-3-phosphate acyltransferase esterifies an acyl-group to the sn-1 position of sn-glycerol 3-phosphate to form 1-acyl-sn-glycerol 3-phosphate (lysophosphatidic acid or LPA). The next three steps are localized to the endoplasmic reticulum membrane. The enzyme 1-acyl-sn-glycerol-3-phosphate acyltransferase converts LPA into phosphatidic acid (1,2-diacyl-sn-glycerol 3-phosphate) by esterifying an acyl-group to the sn-2 position of the glycerol backbone. Next, magnesium-dependent phosphatidate phosphatase catalyzes the conversion of phosphatidic acid into diacylglycerol. Last, the enzyme diacylglycerol O-acyltransferase synthesizes triacylglycerol from diacylglycerol and a fatty acyl-CoA.

## Proteins
Glycerol-3-phosphate acyltransferase 1, mitochondrial (GPAM, Q9HCL2); Glycerol-3-phosphate dehydrogenase [NAD(+)], cytoplasmic (GPD1, P21695); 1-acyl-sn-glycerol-3-phosphate acyltransferase alpha (AGPAT1, Q99943); Diacylglycerol O-acyltransferase 1 (DGAT1, O75907); Phosphatidate phosphatase LPIN1 (LPIN1, Q14693)

## Metabolites
Coenzyme A; DG(i-21:0/i-21:0/0:0); Dihydroxyacetone phosphate; Glycerol 3-phosphate; Hydrogen Ion; Isoheneicosanoyl-CoA; Isotetradecanoyl-CoA; LPA(i-21:0/0:0); NAD; NADH; PA(i-21:0/i-21:0); Phosphate; TG(i-21:0/i-21:0/i-14:0); Water

## Reactions and transport
1. NADH + Dihydroxyacetone phosphate + Hydrogen Ion => NAD + Glycerol 3-phosphate; enzyme: Glycerol-3-phosphate dehydrogenase [NAD(+)], cytoplasmic (GPD1)
2. Isoheneicosanoyl-CoA + Glycerol 3-phosphate => Coenzyme A + LPA(i-21:0/0:0); enzyme: Glycerol-3-phosphate acyltransferase 1, mitochondrial (GPAM)
3. Isoheneicosanoyl-CoA + LPA(i-21:0/0:0) => Coenzyme A + PA(i-21:0/i-21:0); enzyme: 1-acyl-sn-glycerol-3-phosphate acyltransferase alpha (AGPAT1)
4. Water + PA(i-21:0/i-21:0) => DG(i-21:0/i-21:0/0:0) + Phosphate; enzyme: Phosphatidate phosphatase LPIN1 (LPIN1)
5. DG(i-21:0/i-21:0/0:0) + Isotetradecanoyl-CoA => Coenzyme A + TG(i-21:0/i-21:0/i-14:0); enzyme: Diacylglycerol O-acyltransferase 1 (DGAT1)

## Linked pathways
Glycolysis via Dihydroxyacetone phosphate

## References
PMID 18238778, PMID 21873652, PMID 16214399, PMID 8944226, PMID 24549054, PMID 7772607, PMID 14702039, PMID 17974005

Pathway: De Novo Triacylglycerol Biosynthesis TG(i-21:0/i-21:0/i-14:0) (SMP0041511, PW042415)